Canto-Encalada2022-FBA of simultaneous degradation of ammonia and pollutants (sys-bio/antimony): Pentose phosphate pathway
Organism: Nitrosomonas europaea
10 reactions and 9 genes.
The model file names no subsystems; reactions are grouped by the subsystem or pathway that their identifiers have in BiGG, VMH, KEGG or MetaCyc, so a group may be only a fragment of its pathway.

reaction | equation | compartment | EC | gene rule | PMID
FBA3: Sedoheptulose 1,7-bisphosphate D-glyceraldehyde-3-phosphate-lyase | Sedoheptulose 1,7-bisphosphate <=> Dihydroxyacetone phosphate + D-Erythrose 4-phosphate | cytosol | 4.1.2.13 | ALW85_RS01710 | -
TALA: Transaldolase | Glyceraldehyde 3-phosphate + Sedoheptulose 7-phosphate <=> D-Erythrose 4-phosphate + D-Fructose 6-phosphate | cytosol | 2.2.1.2 | ALW85_RS11150 | -
TKT2: Transketolase | D-Erythrose 4-phosphate + D-Xylulose 5-phosphate <=> D-Fructose 6-phosphate + Glyceraldehyde 3-phosphate | cytosol | 2.2.1.1 | ALW85_RS01730 | -
TKT1: Transketolase | Alpha-D-Ribose 5-phosphate + D-Xylulose 5-phosphate <=> Glyceraldehyde 3-phosphate + Sedoheptulose 7-phosphate | cytosol | 2.2.1.1 | ALW85_RS01730 | -
RPI: Ribose-5-phosphate isomerase | Alpha-D-Ribose 5-phosphate <=> D-Ribulose 5-phosphate | cytosol | 5.3.1.6 | ALW85_RS09070 | -
RPE: Ribulose 5-phosphate 3-epimerase | D-Ribulose 5-phosphate <=> D-Xylulose 5-phosphate | cytosol | 5.1.3.1 | ALW85_RS11215 | -
G6PDH2r: Glucose 6-phosphate dehydrogenase | NADP+ + D-Glucose 6-phosphate <=> H+ + NADPH + 6-phospho-D-glucono-1,5-lactone | cytosol | 1.1.1.363, 1.1.1.49 | ALW85_RS02105 | -
PGL: 6-phosphogluconolactonase | H2O + 6-phospho-D-glucono-1,5-lactone => 6-Phospho-D-gluconate + H+ | cytosol | 3.1.1.31 | ALW85_RS00190 | -
GND: Phosphogluconate dehydrogenase | 6-Phospho-D-gluconate + NADP+ => CO2 + NADPH + D-Ribulose 5-phosphate | cytosol | 1.1.1.351, 1.1.1.44 | ALW85_RS02100 | -
SBP: Sedoheptulose-bisphosphatase | H2O + Sedoheptulose 1,7-bisphosphate => Phosphate + Sedoheptulose 7-phosphate | cytosol | 3.1.3.11, 3.1.3.37 | ALW85_RS02755 | -